# Amino sugar and nucleotide sugar metabolism - Klebsiella michiganensis HKOPL1
KEGG pathway koy00520
Organism: Klebsiella michiganensis HKOPL1 (Prokaryotes > Bacteria > Enterobacteria > Klebsiella)
The steps and any description are KEGG's general ones. This genome's genes are matched to them by orthology.
Class: Metabolism > Glycan biosynthesis and metabolism

## UDP-MurNAc biosynthesis, Fru-6P => UDP-MurNAc (module M00995, complete in this genome)
(1) D-Fructose 6-phosphate => D-Glucosamine 6-phosphate. L-Glutamine + D-Fructose 6-phosphate <=> L-Glutamate + D-Glucosamine 6-phosphate (R00768, EC 2.6.1.16). Catalysed by glutamine---fructose-6-phosphate transaminase (isomerizing): J415_03060.
(2) D-Glucosamine 6-phosphate <=> alpha-D-Glucosamine 1-phosphate. alpha-D-Glucosamine 1-phosphate <=> D-Glucosamine 6-phosphate (R02060, EC 5.4.2.10). Catalysed by phosphoglucosamine mutase: glmM (J415_06075).
(3) alpha-D-Glucosamine 1-phosphate => N-Acetyl-alpha-D-glucosamine 1-phosphate. Acetyl-CoA + alpha-D-Glucosamine 1-phosphate <=> CoA + N-Acetyl-alpha-D-glucosamine 1-phosphate (R05332, EC 2.3.1.157). Catalysed by bifunctional UDP-N-acetylglucosamine pyrophosphorylase / glucosamine-1-phosphate N-acetyltransferase: glmU (J415_03055).
(4) N-Acetyl-alpha-D-glucosamine 1-phosphate => UDP-N-acetyl-alpha-D-glucosamine. UTP + N-Acetyl-alpha-D-glucosamine 1-phosphate <=> Diphosphate + UDP-N-acetyl-alpha-D-glucosamine (R00416, EC 2.7.7.23). Catalysed by bifunctional UDP-N-acetylglucosamine pyrophosphorylase / glucosamine-1-phosphate N-acetyltransferase: glmU.
(5) UDP-N-acetyl-alpha-D-glucosamine => UDP-N-acetyl-3-(1-carboxyvinyl)-D-glucosamine. Phosphoenolpyruvate + UDP-N-acetyl-alpha-D-glucosamine <=> UDP-N-acetyl-3-(1-carboxyvinyl)-D-glucosamine + Orthophosphate (R00660, EC 2.5.1.7). Catalysed by UDP-N-acetylglucosamine 1-carboxyvinyltransferase: J415_06010.
(6) UDP-N-acetyl-3-(1-carboxyvinyl)-D-glucosamine => UDP-N-acetylmuramate. UDP-N-acetylmuramate + NAD+ <=> UDP-N-acetyl-3-(1-carboxyvinyl)-D-glucosamine + NADH + H+ (R03191, EC 1.3.1.98). Catalysed by UDP-N-acetylmuramate dehydrogenase: murB (J415_01885). Alternatively: UDP-N-acetylmuramate + NADP+ <=> UDP-N-acetyl-3-(1-carboxyvinyl)-D-glucosamine + NADPH + H+ (R03192, EC 1.3.1.98). Catalysed by UDP-N-acetylmuramate dehydrogenase: murB.

## UDP-Glc biosynthesis, Glc => UDP-Glc (module M00549, complete in this genome)
(1) alpha-D-Glucose => alpha-D-Glucose 6-phosphate. ATP + alpha-D-Glucose <=> ADP + alpha-D-Glucose 6-phosphate (R01786, EC 2.7.1.2). Catalysed by glucokinase: glk (J415_10895).
(2) alpha-D-Glucose 6-phosphate <=> D-Glucose 1-phosphate. D-Glucose 1-phosphate <=> alpha-D-Glucose 6-phosphate (R00959, EC 5.4.2.2). Catalysed by phosphoglucomutase: J415_23105.
(3) D-Glucose 1-phosphate <=> UDP-glucose. UTP + D-Glucose 1-phosphate <=> Diphosphate + UDP-glucose (R00289, EC 2.7.7.9). Catalysed by UTP--glucose-1-phosphate uridylyltransferase: J415_12360, J415_14605.

## UDP-Gal biosynthesis, Gal => UDP-Gal (module M00554, complete in this genome)
(1) alpha-D-Galactose => alpha-D-Galactose 1-phosphate. ATP + alpha-D-Galactose <=> ADP + alpha-D-Galactose 1-phosphate (R01092, EC 2.7.1.6). Catalysed by galactokinase: J415_22755.
(2) alpha-D-Galactose 1-phosphate <=> UDP-alpha-D-galactose. UDP-glucose + alpha-D-Galactose 1-phosphate <=> D-Glucose 1-phosphate + UDP-alpha-D-galactose (R00955, EC 2.7.7.12). Catalysed by UDPglucose--hexose-1-phosphate uridylyltransferase: J415_22750.

## UDP-GlcA/GalA biosynthesis, UDP-Glc => UDP-GlcA => UDP-GalA (module M00999, complete in this genome)
(1) UDP-glucose => UDP-glucuronate. UDP-glucose + H2O + 2 NAD+ <=> UDP-glucuronate + 2 NADH + 2 H+ (R00286, EC 1.1.1.22). Catalysed by UDPglucose 6-dehydrogenase: J415_12470.
(2) UDP-glucuronate <=> UDP-D-galacturonate (R01385, EC 5.1.3.6). Catalysed by UDP-glucuronate 4-epimerase: J415_12485.

## UDP-Galf biosynthesis, UDP-Glc => UDP-Galf (module M01004, complete in this genome)
(1) UDP-glucose <=> UDP-alpha-D-galactose (R00291, EC 5.1.3.2). Catalysed by UDP-glucose 4-epimerase: J415_22745.
(2) UDP-alpha-D-galactose <=> UDP-alpha-D-galactofuranose (R00505, EC 5.4.99.9). Catalysed by UDP-galactopyranose mutase: J415_12510.

## Further reactions
* 1,6-Anhydro-N-acetyl-beta-muramate => N-Acetylmuramic acid 6-phosphate. ATP + 1,6-Anhydro-N-acetyl-beta-muramate + H2O <=> ADP + N-Acetylmuramic acid 6-phosphate (R12755, EC 2.7.1.170). Catalysed by anhydro-N-acetylmuramic acid kinase: anmK (J415_15540).
* N-Acetyl-D-glucosamine => N-Acetyl-D-glucosamine 6-phosphate. ATP + N-Acetyl-D-glucosamine <=> ADP + N-Acetyl-D-glucosamine 6-phosphate (R01201, EC 2.7.1.59). Catalysed by N-acetylglucosamine kinase: J415_20115.
* D-Fructose 6-phosphate <=> D-Mannose 6-phosphate. D-Mannose 6-phosphate <=> D-Fructose 6-phosphate (R00772, EC 5.3.1.8). Catalysed by mannose-6-phosphate isomerase: J415_15685.
* D-Glucosamine 6-phosphate => D-Fructose 6-phosphate. D-Glucosamine 6-phosphate + H2O <=> D-Fructose 6-phosphate + Ammonia (R00765, EC 3.5.99.6). Catalysed by glucosamine-6-phosphate deaminase: nagB (J415_23175).
* UDP-N-acetyl-alpha-D-glucosamine <=> UDP-N-acetyl-D-mannosamine (R00420, EC 5.1.3.14). Catalysed by UDP-N-acetylglucosamine 2-epimerase (non-hydrolysing): J415_02185.
* Chitin => N-Acetyl-D-glucosamine. Chitin + H2O <=> N-Acetyl-D-glucosamine + Chitin (R01206, EC 3.2.1.14). Catalysed by chitinase: J415_19630.
* N-Acetyl-D-mannosamine => N-Acetyl-D-mannosamine 6-phosphate. ATP + N-Acetyl-D-mannosamine <=> ADP + N-Acetyl-D-mannosamine 6-phosphate (R02705, EC 2.7.1.60). Catalysed by N-acylmannosamine kinase: J415_05885.
* N-Acetyl-D-mannosamine 6-phosphate <=> N-Acetyl-D-glucosamine 6-phosphate. N-Acetyl-D-glucosamine 6-phosphate <=> N-Acetyl-D-mannosamine 6-phosphate (R02087, EC 5.1.3.9). Catalysed by N-acylglucosamine-6-phosphate 2-epimerase: J415_05880.
* N-Acetyl-D-glucosamine 6-phosphate => D-Glucosamine 6-phosphate. N-Acetyl-D-glucosamine 6-phosphate + H2O <=> D-Glucosamine 6-phosphate + Acetate (R02059, EC 3.5.1.25). Catalysed by N-acetylglucosamine-6-phosphate deacetylase: nagA (J415_23180).
* N-Acetyl-D-glucosamine => N-Acetyl-D-glucosamine 6-phosphate. Protein N(pi)-phospho-L-histidine + N-Acetyl-D-glucosamine <=> Protein histidine + N-Acetyl-D-glucosamine 6-phosphate (R05199, EC 2.7.1.193). Catalysed by sugar PTS system EIIA component: J415_10770; N-acetylglucosamine PTS system EIICBA or EIICB component: J415_23170.
* Chitin => Chitobiose. Chitin + H2O <=> Chitobiose + Chitin (R02334, EC 3.2.1.14). Catalysed by chitinase: J415_19630.
* Chitobiose => N-Acetyl-D-glucosamine. Chitobiose + H2O <=> 2 N-Acetyl-D-glucosamine (R00022, EC 3.2.1.52). Catalysed by beta-N-acetylhexosaminidase: J415_20175.
* N-Acetylmuramic acid 6-phosphate <=> N-Acetyl-D-glucosamine 6-phosphate. (R)-Lactate + N-Acetyl-D-glucosamine 6-phosphate <=> N-Acetylmuramic acid 6-phosphate + H2O (R08555, EC 4.2.1.126). Catalysed by N-acetylmuramic acid 6-phosphate etherase: J415_03460, J415_15895.
* N-Acetylmuramate => N-Acetylmuramic acid 6-phosphate. N-Acetylmuramate + Protein N(pi)-phospho-L-histidine <=> N-Acetylmuramic acid 6-phosphate + Protein histidine (R08559, EC 2.7.1.192). Catalysed by sugar PTS system EIIA component: J415_10770; N-acetylmuramic acid PTS system EIICB component: murP (J415_03455).
* alpha-D-Glucose 6-phosphate <=> beta-D-Fructose 6-phosphate (R02740, EC 5.3.1.9). Catalysed by glucose-6-phosphate isomerase: pgi (J415_01575).
* alpha-D-Glucose 6-phosphate <=> D-Fructose 6-phosphate (R13199, EC 5.3.1.9). Catalysed by glucose-6-phosphate isomerase: pgi.
* D-Glucose 1-phosphate <=> ADP-glucose. ATP + D-Glucose 1-phosphate <=> Diphosphate + ADP-glucose (R00948, EC 2.7.7.27). Catalysed by glucose-1-phosphate adenylyltransferase: glgC (J415_05035).
* D-Glucose 1-phosphate => dTDP-glucose. dTTP + D-Glucose 1-phosphate <=> Diphosphate + dTDP-glucose (R02328, EC 2.7.7.24). Catalysed by glucose-1-phosphate thymidylyltransferase: J415_12455.
* 1,4-beta-D-Xylan => D-Xylose. D-Xylose + 1,4-beta-D-Xylan <=> 1,4-beta-D-Xylan + H2O (R01433, EC 3.2.1.37). Catalysed by xylan 1,4-beta-xylosidase: J415_06420, J415_18755.
* UDP-L-arabinose <=> UDP-L-arabinofuranose (R09009, EC 5.4.99.9). Catalysed by UDP-galactopyranose mutase: J415_12510.
* D-Mannose => D-Mannose 6-phosphate. Protein N(pi)-phospho-L-histidine + D-Mannose <=> Protein histidine + D-Mannose 6-phosphate (R02630, EC 2.7.1.191). Catalysed by mannose PTS system EIIAB component: J415_13985, J415_21225; mannose PTS system EIIC component: J415_13980, J415_21215; mannose PTS system EIID component: J415_13975, J415_21220.
* D-Fructose => D-Fructose 6-phosphate. ATP + D-Fructose <=> ADP + D-Fructose 6-phosphate (R00760, EC 2.7.1.4). Catalysed by fructokinase: J415_03645, J415_08935, J415_10015, J415_16640, J415_24175.
* D-Glucose => alpha-D-Glucose 6-phosphate. Protein N(pi)-phospho-L-histidine + D-Glucose <=> Protein histidine + alpha-D-Glucose 6-phosphate (R02738, EC 2.7.1.199). Catalysed by sugar PTS system EIIA component: J415_10770; glucose PTS system EIICB or EIICBA component: J415_20205; maltose/glucose PTS system EIICB component: J415_15670.

## Modules complete in this genome
* UDP-Glc biosynthesis, Glc => UDP-Glc (M00549)
* UDP-Gal biosynthesis, Gal => UDP-Gal (M00554)
* UDP-GlcNAc biosynthesis, prokaryotes, Fru-6P => UDP-GlcNAc (M00909)
* UDP-MurNAc biosynthesis, Fru-6P => UDP-MurNAc (M00995)
* UDP-GlcA/GalA biosynthesis, UDP-Glc => UDP-GlcA => UDP-GalA (M00999)
* UDP-Galf biosynthesis, UDP-Glc => UDP-Galf (M01004)
